Phospholipid Biosynthesis CL(14:0/16:0/19:0cycw7/14:0) (SMP0603420, PW642516)

Organism: Escherichia coli O103:H2 str. 12009
Category: Metabolite Pathway / Metabolic
Propagated by homology from PW001038

Summary:
Phospholipids are membrane components in E. coli. The major phospholipids of E. coli are phosphatidylethanolamine, phosphatidylglycerol, and cardiolipin. All phospholipids contain sn-glycerol-3-phosphate esterified with fatty acids at the sn-1 and sn-2 positions. The reaction starts from a glycerone phosphate (dihydroxyacetone phosphate) produced in glycolysis. The glycerone phosphate is transformed into an sn-glycerol 3-phosphate (glycerol 3 phosphate) by NADPH-driven glycerol-3-phosphate dehydrogenase. sn-Glycerol 3-phosphate is transformed to a 1-acyl-sn-glycerol 3-phosphate (lysophosphatidic acid). This can be achieved by an sn-glycerol-3-phosphate acyltransferase that interacts either with a long-chain acyl-CoA or with an acyl-[acp]. The 1-acyl-sn-glycerol 3-phosphate is transformed into a 1,2-diacyl-sn-glycerol 3-phosphate (phosphatidic acid) through a 1-acylglycerol-3-phosphate O-acyltransferase. This compound is then converted into a CPD-diacylglycerol through a CTP phosphatidate cytididyltransferase. CPD-diacylglycerol can be transformed either into an L-1-phosphatidylserine or an L-1-phosphatidylglycerol-phosphate through a phosphatidylserine synthase or a phosphatidylglycerophosphate synthase, respectively. The L-1-phosphatidylserine transforms into L-1-phosphatidylethanolamine through a phosphatidylserine decarboxylase. On the other hand, L-1-phosphatidylglycerol-phosphate gets transformed into an L-1-phosphatidyl-glycerol through a phosphatidylglycerophosphatase. These 2 products combine to produce a cardiolipin and an ethanolamine. The L-1 phosphatidyl-glycerol can also interact with cardiolipin synthase resulting in a glycerol and a cardiolipin.

References:
PMID 8041620, PMID 9278503, PMID 16738553, PMID 10074094, PMID 6251087, PMID 6997313, PMID 1557036, PMID 2995358, PMID 2002065, PMID 9205837, PMID 3042771, PMID 7610040, PMID 3003065, PMID 8195097, PMID 9097040, PMID 2846511, PMID 8940025